CDP-diacylglycerol biosynthesis II in an organism or community that the file does not name
Subsystem of ecoli_k12_genome (kshitijtandon/fisabio-gapseq-workshop), a genome-scale metabolic model of an organism or community that the file does not name. It holds 51 reactions and 5 genes.

- H+ + NADH + Glycerone-phosphate -> NAD + Glycerol-3-phosphate in the cytosol. sn-Glycerol-3-phosphate:NAD+ 2-oxidoreductase (EC 1.1.1.94), encoded by NP_418065.1.
- Glycerol-3-phosphate + Acyl-CoA -> CoA + 2-Acyl-sn-glycerol 3-phosphate in the cytosol. Acyl-CoA:sn-glycerol-3-phosphate 2-O-acyltransferase (EC 2.3.1.15), encoded by NP_417531.1 or NP_418465.4.
- Acyl-CoA + 2-Acyl-sn-glycerol 3-phosphate -> H+ + CoA + 1,2-diacyl-sn-glycerol 3-phosphate in the cytosol. Acyl-CoA:2-acyl-sn-glycerol-3-phosphate O-acyltransferase (EC 2.3.1.51), encoded by NP_417490.1.
- CTP + 1,2-diacyl-sn-glycerol 3-phosphate <-> PPi + H+ + CDP-diacylglycerol in the cytosol. CTP:phosphatidate cytidyltransferase (EC 2.7.7.41), encoded by NP_415927.1.
- Glycerol-3-phosphate + Dodecanoyl-ACP -> ACP + 1-dodecanoyl-sn-glycerol 3-phosphate in the cytosol. glycerol-3-phosphate acyltransferase (C12:0) (EC 2.3.1.15), encoded by NP_417531.1 or NP_418465.4.
- H+ + Myristoyl-ACP + 1-tetradecanoyl-sn-glycerol 3-phosphate <-> ACP + 1,2-ditetradecanoyl-sn-glycerol 3-phosphate in the cytosol. 1-tetradecanoyl-sn-glycerol 3-phosphate O-acyltransferase (n-C14:0) (EC 2.3.1.51), encoded by NP_417490.1.
- Glycerol-3-phosphate + Myristoyl-ACP <-> ACP + 1-tetradecanoyl-sn-glycerol 3-phosphate in the cytosol. glycerol-3-phosphate acyltransferase (C14:0) (EC 2.3.1.15), encoded by NP_417531.1 or NP_418465.4.
- H+ + Myristoyl-CoA + 1-tetradecanoyl-sn-glycerol 3-phosphate -> CoA + 1,2-ditetradecanoyl-sn-glycerol 3-phosphate in the cytosol. myristoyl-1-acylglycerol-3-phosphate O-acyltransferase (EC 2.3.1.51), encoded by NP_417490.1.
- CTP + 1,2-ditetradecanoyl-sn-glycerol 3-phosphate -> PPi + H+ + CDP-1,2-ditetradecanoylglycerol in the cytosol. CDP-diacylglycerol synthetase (n-C14:0) (EC 2.7.7.41), encoded by NP_415927.1.
- H+ + Dodecanoyl-ACP + 1-dodecanoyl-sn-glycerol 3-phosphate -> ACP + 1,2-didodecanoyl-sn-glycerol 3-phosphate in the cytosol. 1-tetradecanoyl-sn-glycerol 3-phosphate O-acyltransferase (n-C12:0) (EC 2.3.1.51), encoded by NP_417490.1.
- CTP + 1,2-didodecanoyl-sn-glycerol 3-phosphate -> PPi + H+ + CDP-1,2-didodecanoylglycerol in the cytosol. CDP-diacylglycerol synthetase (n-C12:0) (EC 2.7.7.41), encoded by NP_415927.1.
- H+ + Glycerol-3-phosphate + Tetradecenoyl-ACP -> ACP + 1-tetradec-7-enoyl-sn-glycerol 3-phosphate in the cytosol. glycerol-3-phosphate acyltransferase (C14:1) (EC 2.3.1.15), encoded by NP_417531.1 or NP_418465.4.
- Tetradecenoyl-ACP + 1-tetradec-7-enoyl-sn-glycerol 3-phosphate -> ACP + 1,2-ditetradec-7-enoyl-sn-glycerol 3-phosphate in the cytosol. 1-tetradec-7-enoyl-sn-glycerol 3-phosphate O-acyltransferase (n-C14:1) (EC 2.3.1.51), encoded by NP_417490.1.
- CTP + 1,2-ditetradec-7-enoyl-sn-glycerol 3-phosphate -> PPi + H+ + CDP-1,2-ditetradec-7-enoylglycerol in the cytosol. CDP-diacylglycerol synthetase (n-C14:1) (EC 2.7.7.41), encoded by NP_415927.1.
- H+ + Glycerol-3-phosphate + Palmitoyl-ACP -> ACP + 1-hexadecanoyl-sn-glycerol 3-phosphate in the cytosol. glycerol-3-phosphate acyltransferase (C16:0) (EC 2.3.1.15), encoded by NP_417531.1 or NP_418465.4.
- Palmitoyl-ACP + 1-hexadecanoyl-sn-glycerol 3-phosphate -> ACP + 1,2-dihexadecanoyl-sn-glycerol 3-phosphate in the cytosol. 1-hexadecanoyl-sn-glycerol 3-phosphate O-acyltransferase (n-C16:0) (EC 2.3.1.51), encoded by NP_417490.1.
- CTP + 1,2-dihexadecanoyl-sn-glycerol 3-phosphate -> PPi + H+ + CDP-1,2-dihexadecanoylglycerol in the cytosol. CDP-diacylglycerol synthetase (n-C16:0) (EC 2.7.7.41), encoded by NP_415927.1.
- CoA + 1-hexadecanoyl-sn-glycerol 3-phosphate -> H+ + Glycerol-3-phosphate + Palmitoyl-CoA in the cytosol. glycerol-3-phosphate: acyl-coa acyltransferase (16:0) (EC 2.3.1.15), encoded by NP_417531.1 or NP_418465.4.
- H+ + Glycerol-3-phosphate + Hexadecenoyl-ACP -> ACP + 1-hexadec-9-enoyl-sn-glycerol 3-phosphate in the cytosol. glycerol-3-phosphate acyltransferase (C16:1) (EC 2.3.1.15), encoded by NP_417531.1 or NP_418465.4.
- Hexadecenoyl-ACP + 1-hexadec-9-enoyl-sn-glycerol 3-phosphate -> ACP + 1,2-dihexadec-9-enoyl-sn-glycerol 3-phosphate in the cytosol. 1-hexadec-7-enoyl-sn-glycerol 3-phosphate O-acyltransferase (n-C16:1) (EC 2.3.1.51), encoded by NP_417490.1.
- CTP + 1,2-dihexadec-9-enoyl-sn-glycerol 3-phosphate -> PPi + H+ + CDP-1,2-dihexadec-9-enoylglycerol in the cytosol. CDP-diacylglycerol synthetase (n-C16:1) (EC 2.7.7.41), encoded by NP_415927.1.
- Glycerol-3-phosphate + Octadecanoyl-ACP -> ACP + 1-octadecanoyl-sn-glycerol 3-phosphate in the cytosol. glycerol-3-phosphate acyltransferase (C18:0) (EC 2.3.1.15), encoded by NP_417531.1 or NP_418465.4.
- H+ + Octadecanoyl-ACP + 1-octadecanoyl-sn-glycerol 3-phosphate -> ACP + 1,2-dioctadecanoyl-sn-glycerol 3-phosphate in the cytosol. 1-octadecanoyl-sn-glycerol 3-phosphate O-acyltransferase (n-C18:0) (EC 2.3.1.51), encoded by NP_417490.1.
- CTP + 1,2-dioctadecanoyl-sn-glycerol 3-phosphate -> PPi + H+ + CDP-1,2-dioctadecanoylglycerol in the cytosol. CDP-diacylglycerol synthetase (n-C18:0) (EC 2.7.7.41), encoded by NP_415927.1.
- H+ + 1-octadecanoyl-sn-glycerol 3-phosphate + strcoa -> CoA + 1,2-dioctadecanoyl-sn-glycerol 3-phosphate in the cytosol. stearoyl-1-acylglycerol-3-phosphate O-acyltransferase (EC 2.3.1.51), encoded by NP_417490.1.
- H+ + Glycerol-3-phosphate + Octadecenoyl-ACP -> ACP + 1-octadec-11-enoyl-sn-glycerol 3-phosphate in the cytosol. glycerol-3-phosphate acyltransferase (C18:1) (EC 2.3.1.15), encoded by NP_417531.1 or NP_418465.4.
- Octadecenoyl-ACP + 1-octadec-11-enoyl-sn-glycerol 3-phosphate -> ACP + 1,2-dioctadec-11-enoyl-sn-glycerol 3-phosphate in the cytosol. 1-octadec-7-enoyl-sn-glycerol 3-phosphate O-acyltransferase (n-C18:1) (EC 2.3.1.51), encoded by NP_417490.1.
- CTP + 1,2-dioctadec-11-enoyl-sn-glycerol 3-phosphate -> PPi + H+ + CDP-1,2-dioctadec-11-enoylglycerol in the cytosol. CDP-diacylglycerol synthetase (n-C18:1) (EC 2.7.7.41), encoded by NP_415927.1.
- Glycerol-3-phosphate + Myristoyl-CoA -> CoA + 1-tetradecanoyl-sn-glycerol 3-phosphate in the cytosol. myristoyl-glycerol-3-phosphate O-acyltransferase (EC 2.3.1.15), encoded by NP_417531.1 or NP_418465.4.
- Glycerol-3-phosphate + strcoa -> CoA + 1-octadecanoyl-sn-glycerol 3-phosphate in the cytosol. acyl-CoA:sn-glycerol-3-phosphate 1-O-acyltransferase (EC 2.3.1.15), encoded by NP_417531.1 or NP_418465.4.
- Glycerol-3-phosphate + fa11coa -> CoA + 1-isoheptadecanoyl-sn-glycerol 3-phosphate in the cytosol. isoheptadecanoyl-glycerol-3-phosphate O-acyltransferase (EC 2.3.1.15), encoded by NP_417531.1 or NP_418465.4.
- fa11coa + 1-isoheptadecanoyl-sn-glycerol 3-phosphate -> H+ + CoA + 1,2-diisoheptadecanoyl-sn-glycerol 3-phosphate in the cytosol. isoheptadecanoyl-1-acylglycerol-3-phosphate O-acyltransferase (EC 2.3.1.51), encoded by NP_417490.1.
- CTP + 1,2-diisoheptadecanoyl-sn-glycerol 3-phosphate <-> PPi + H+ + CDP-1,2-diisoheptadecanoylglycerol in the cytosol. isoheptadecanoyl-phosphatidate cytidylyltransferase (EC 2.7.7.41), encoded by NP_415927.1.
- Glycerol-3-phosphate + fa12coa -> CoA + 1-anteisoheptadecanoyl-sn-glycerol 3-phosphate in the cytosol. anteisoheptadecanoyl-glycerol-3-phosphate O-acyltransferase (EC 2.3.1.15), encoded by NP_417531.1 or NP_418465.4.
- fa12coa + 1-anteisoheptadecanoyl-sn-glycerol 3-phosphate -> H+ + CoA + 1,2-dianteisoheptadecanoyl-sn-glycerol 3-phosphate in the cytosol. anteisoheptadecanoyl-1-acylglycerol-3-phosphate O-acyltransferase (EC 2.3.1.51), encoded by NP_417490.1.
- CTP + 1,2-dianteisoheptadecanoyl-sn-glycerol 3-phosphate <-> PPi + H+ + CDP-1,2-dianteisoheptadecanoylglycerol in the cytosol. anteisoheptadecanoyl-phosphatidate cytidylyltransferase (EC 2.7.7.41), encoded by NP_415927.1.
- Glycerol-3-phosphate + fa1coa -> CoA + 1-isotetradecanoyl-sn-glycerol 3-phosphate in the cytosol. isotetradecanoyl-glycerol-3-phosphate O-acyltransferase (EC 2.3.1.15), encoded by NP_417531.1 or NP_418465.4.
- fa1coa + 1-isotetradecanoyl-sn-glycerol 3-phosphate -> H+ + CoA + 1,2-diisotetradecanoyl-sn-glycerol 3-phosphate in the cytosol. isotetradecanoyl-1-acylglycerol-3-phosphate O-acyltransferase (EC 2.3.1.51), encoded by NP_417490.1.
- CTP + 1,2-diisotetradecanoyl-sn-glycerol 3-phosphate <-> PPi + H+ + CDP-1,2-diisotetradecanoylglycerol in the cytosol. isotetradecanoyl-phosphatidate cytidylyltransferase (EC 2.7.7.41), encoded by NP_415927.1.
- Glycerol-3-phosphate + fa3coa -> CoA + 1-isopentadecanoyl-sn-glycerol 3-phosphate in the cytosol. isopentadecanoyl-glycerol-3-phosphate O-acyltransferase (EC 2.3.1.15), encoded by NP_417531.1 or NP_418465.4.
- fa3coa + 1-isopentadecanoyl-sn-glycerol 3-phosphate -> H+ + CoA + 1,2-diisopentadecanoyl-sn-glycerol 3-phosphate in the cytosol. isopentadecanoyl-1-acylglycerol-3-phosphate O-acyltransferase (EC 2.3.1.51), encoded by NP_417490.1.
- CTP + 1,2-diisopentadecanoyl-sn-glycerol 3-phosphate <-> PPi + H+ + CDP-1,2-diisopentadecanoylglycerol in the cytosol. isopentadecanoyl-phosphatidate cytidylyltransferase (EC 2.7.7.41), encoded by NP_415927.1.
- Glycerol-3-phosphate + fa4coa -> CoA + 1-anteisopentadecanoyl-sn-glycerol 3-phosphate in the cytosol. anteisopentadecanoyl-glycerol-3-phosphate O-acyltransferase (EC 2.3.1.15), encoded by NP_417531.1 or NP_418465.4.
- fa4coa + 1-anteisopentadecanoyl-sn-glycerol 3-phosphate -> H+ + CoA + 1,2-dianteisopentadecanoyl-sn-glycerol 3-phosphate in the cytosol. anteisopentadecanoyl-1-acylglycerol-3-phosphate O-acyltransferase (EC 2.3.1.51), encoded by NP_417490.1.
- CTP + 1,2-dianteisopentadecanoyl-sn-glycerol 3-phosphate <-> PPi + H+ + CDP-1,2-dianteisopentadecanoylglycerol in the cytosol. anteisopentadecanoyl-phosphatidate cytidylyltransferase (EC 2.7.7.41), encoded by NP_415927.1.
- Glycerol-3-phosphate + fa6coa -> CoA + 1-isohexadecanoyl-sn-glycerol 3-phosphate in the cytosol. isohexadecanoyl-glycerol-3-phosphate O-acyltransferase (EC 2.3.1.15), encoded by NP_417531.1 or NP_418465.4.
- fa6coa + 1-isohexadecanoyl-sn-glycerol 3-phosphate -> H+ + CoA + 1,2-diisohexadecanoyl-sn-glycerol 3-phosphate in the cytosol. isohexadecanoyl-1-acylglycerol-3-phosphate O-acyltransferase (EC 2.3.1.51), encoded by NP_417490.1.
- CTP + 1,2-diisohexadecanoyl-sn-glycerol 3-phosphate <-> PPi + H+ + CDP-1,2-diisohexadecanoylglycerol in the cytosol. isohexadecanoyl-phosphatidate cytidylyltransferase (EC 2.7.7.41), encoded by NP_415927.1.
- Palmitoyl-CoA + 1-hexadecanoyl-sn-glycerol 3-phosphate -> CoA + 1,2-dihexadecanoyl-sn-glycerol 3-phosphate in the cytosol. palmitoyl-1-acylglycerol-3-phosphate O-acyltransferase (EC 2.3.1.51), encoded by NP_417490.1.
- H+ + NADPH + Glycerone-phosphate -> NADP + Glycerol-3-phosphate in the cytosol. sn-Glycerol-3-phosphate:NADP+ 2-oxidoreductase (EC 1.1.1.94), encoded by NP_418065.1.
- CTP + 2-O-(3’-hydroxy)geranyl-3-O-geranyl-sn-glycerol -> PPi + CDP-2-O-(3’-hydroxy)geranyl-3-O-geranyl-sn-glycerol in the cytosol. CDP-2-O-(3'-hydroxy)geranyl-3-O-geranyl-sn-glycerol synthase (EC 2.7.7.41), encoded by NP_415927.1.

Genes: NP_418065.1, NP_415927.1, NP_417490.1, NP_417531.1, NP_418465.4